One subsystem of Bradyrhizobium_japonicum_USDA_110_SEED_model (yw595/SEED), a genome-scale metabolic model of Bradyrhizobium diazoefficiens USDA 110: 5 reactions and 3 genes.

- 2-Oxoglutarate + L-Tyrosine <-> L-Glutamate + p-hydroxyphenylpyruvate in the cytosol. L-Tyrosine:2-oxoglutarate aminotransferase (EC 2.6.1.1, 2.6.1.9), encoded by peg.1397 and peg.6225.
- 2-Oxoglutarate + L-Phenylalanine <-> L-Glutamate + Phenylpyruvate in the cytosol. L-Phenylalanine:2-oxoglutarate aminotransferase (EC 2.6.1.1, 2.6.1.9), encoded by peg.1397 and peg.6225.
- Oxaloacetate + Pretyrosine <-> L-Aspartate + Prephenate in the cytosol. L-Aspartate:2-oxoglutarate aminotransferase (EC 2.6.1.57), encoded by peg.1397.
- NADP + Prephenate -> NADPH + CO2 + p-hydroxyphenylpyruvate in the cytosol. Prephenate:NADP+ oxidoreductase(decarboxylating) (EC 1.3.1.13), encoded by peg.1396.
- NAD + Prephenate -> NADH + CO2 + p-hydroxyphenylpyruvate in the cytosol. Prephenate:NAD+ oxidoreductase(decarboxylating) (EC 1.3.1.43), encoded by peg.1396.

Subsystem: Phenylalanine and Tyrosine Branches from Chorismate